Metabolic pathways - Cryptococcus deuterogattii (part 1 of 8)
KEGG pathway cdeu01100
Organism: Cryptococcus deuterogattii (Eukaryotes > Fungi > Basidiomycetes > Tremellomycetes)
The steps and any description are KEGG's general ones. This genome's genes are matched to them by orthology.
Class: Pathway map

beta-Oxidation (module M00087, complete in this genome)
Step 1: Palmitoyl-CoA <=> trans-Hexadec-2-enoyl-CoA. Palmitoyl-CoA + FAD <=> trans-Hexadec-2-enoyl-CoA + FADH2 (R01279, EC 1.3.3.6, 1.3.8.7). Catalysed by acyl-CoA oxidase: CNBG_2052; acyl-CoA dehydrogenase: CNBG_0969, CNBG_3216.
Step 2: trans-Hexadec-2-enoyl-CoA <=> (S)-3-Hydroxyhexadecanoyl-CoA. (S)-3-Hydroxyhexadecanoyl-CoA <=> trans-Hexadec-2-enoyl-CoA + H2O (R04738, EC 4.2.1.17). Catalysed by enoyl-CoA hydratase: CNBG_2539.
Step 3: (S)-3-Hydroxyhexadecanoyl-CoA <=> 3-Oxopalmitoyl-CoA. (S)-3-Hydroxyhexadecanoyl-CoA + NAD+ <=> 3-Oxopalmitoyl-CoA + NADH + H+ (R04737, EC 1.1.1.35). Catalysed by 3-hydroxyacyl-CoA dehydrogenase: CNBG_2744, CNBG_3397.
Step 4: 3-Oxopalmitoyl-CoA <=> Tetradecanoyl-CoA + Acetyl-CoA. Tetradecanoyl-CoA + Acetyl-CoA <=> CoA + 3-Oxopalmitoyl-CoA (R03991, EC 2.3.1.16). Catalysed by acetyl-CoA acyltransferase 2: CNBG_1392; acetyl-CoA acyltransferase 1: CNBG_1423.
Step 5: Tetradecanoyl-CoA <=> trans-Tetradec-2-enoyl-CoA. Tetradecanoyl-CoA + FAD <=> trans-Tetradec-2-enoyl-CoA + FADH2 (R03990, EC 1.3.3.6, 1.3.8.7). Catalysed by acyl-CoA oxidase: CNBG_2052; acyl-CoA dehydrogenase: CNBG_0969, CNBG_3216.
Step 6: trans-Tetradec-2-enoyl-CoA <=> (S)-3-Hydroxytetradecanoyl-CoA. (S)-3-Hydroxytetradecanoyl-CoA <=> trans-Tetradec-2-enoyl-CoA + H2O (R04740, EC 4.2.1.17). Catalysed by enoyl-CoA hydratase: CNBG_2539.
Step 7: (S)-3-Hydroxytetradecanoyl-CoA <=> 3-Oxotetradecanoyl-CoA. (S)-3-Hydroxytetradecanoyl-CoA + NAD+ <=> 3-Oxotetradecanoyl-CoA + NADH (R04739, EC 1.1.1.35). Catalysed by 3-hydroxyacyl-CoA dehydrogenase: CNBG_2744, CNBG_3397.
Step 8: 3-Oxotetradecanoyl-CoA <=> Lauroyl-CoA + Acetyl-CoA. Lauroyl-CoA + Acetyl-CoA <=> CoA + 3-Oxotetradecanoyl-CoA (R03858, EC 2.3.1.16). Catalysed by acetyl-CoA acyltransferase 2: CNBG_1392; acetyl-CoA acyltransferase 1: CNBG_1423.
Step 9: Lauroyl-CoA <=> 2-trans-Dodecenoyl-CoA. Lauroyl-CoA + FAD <=> 2-trans-Dodecenoyl-CoA + FADH2 (R03857, EC 1.3.3.6, 1.3.8.7). Catalysed by acyl-CoA oxidase: CNBG_2052; acyl-CoA dehydrogenase: CNBG_0969, CNBG_3216.
Step 10: 2-trans-Dodecenoyl-CoA <=> (S)-3-Hydroxydodecanoyl-CoA. (S)-3-Hydroxydodecanoyl-CoA <=> 2-trans-Dodecenoyl-CoA + H2O (R04170, EC 4.2.1.17). Catalysed by enoyl-CoA hydratase: CNBG_2539.
Step 11: (S)-3-Hydroxydodecanoyl-CoA <=> 3-Oxododecanoyl-CoA. (S)-3-Hydroxydodecanoyl-CoA + NAD+ <=> 3-Oxododecanoyl-CoA + NADH + H+ (R04741, EC 1.1.1.35). Catalysed by 3-hydroxyacyl-CoA dehydrogenase: CNBG_2744, CNBG_3397.
Step 12: 3-Oxododecanoyl-CoA <=> Decanoyl-CoA + Acetyl-CoA. Decanoyl-CoA + Acetyl-CoA <=> CoA + 3-Oxododecanoyl-CoA (R04742, EC 2.3.1.16). Catalysed by acetyl-CoA acyltransferase 2: CNBG_1392; acetyl-CoA acyltransferase 1: CNBG_1423.
Step 13: Decanoyl-CoA <=> trans-Dec-2-enoyl-CoA. Decanoyl-CoA + FAD <=> trans-Dec-2-enoyl-CoA + FADH2 (R04754, EC 1.3.3.6, 1.3.8.7). Catalysed by acyl-CoA oxidase: CNBG_2052; acyl-CoA dehydrogenase: CNBG_0969, CNBG_3216.
Step 14: trans-Dec-2-enoyl-CoA <=> (S)-Hydroxydecanoyl-CoA. (S)-Hydroxydecanoyl-CoA <=> trans-Dec-2-enoyl-CoA + H2O (R04744, EC 4.2.1.17). Catalysed by enoyl-CoA hydratase: CNBG_2539.
Step 15: (S)-Hydroxydecanoyl-CoA <=> 3-Oxodecanoyl-CoA. (S)-Hydroxydecanoyl-CoA + NAD+ <=> 3-Oxodecanoyl-CoA + NADH + H+ (R04743, EC 1.1.1.35). Catalysed by 3-hydroxyacyl-CoA dehydrogenase: CNBG_2744, CNBG_3397.
Step 16: 3-Oxodecanoyl-CoA <=> Octanoyl-CoA + Acetyl-CoA. Octanoyl-CoA + Acetyl-CoA <=> CoA + 3-Oxodecanoyl-CoA (R03778, EC 2.3.1.16). Catalysed by acetyl-CoA acyltransferase 2: CNBG_1392; acetyl-CoA acyltransferase 1: CNBG_1423.
Step 17: Octanoyl-CoA <=> trans-Oct-2-enoyl-CoA. Octanoyl-CoA + FAD <=> trans-Oct-2-enoyl-CoA + FADH2 (R03777, EC 1.3.3.6, 1.3.8.7). Catalysed by acyl-CoA oxidase: CNBG_2052; acyl-CoA dehydrogenase: CNBG_0969, CNBG_3216.
Step 18: trans-Oct-2-enoyl-CoA <=> (S)-3-Hydroxyoctanoyl-CoA. (S)-3-Hydroxyoctanoyl-CoA <=> trans-Oct-2-enoyl-CoA + H2O (R04746, EC 4.2.1.17). Catalysed by enoyl-CoA hydratase: CNBG_2539.
Step 19: (S)-3-Hydroxyoctanoyl-CoA <=> 3-Oxooctanoyl-CoA. (S)-3-Hydroxyoctanoyl-CoA + NAD+ <=> 3-Oxooctanoyl-CoA + NADH + H+ (R04745, EC 1.1.1.35). Catalysed by 3-hydroxyacyl-CoA dehydrogenase: CNBG_2744, CNBG_3397.
Step 20: 3-Oxooctanoyl-CoA <=> Hexanoyl-CoA + Acetyl-CoA. Hexanoyl-CoA + Acetyl-CoA <=> CoA + 3-Oxooctanoyl-CoA (R04747, EC 2.3.1.16). Catalysed by acetyl-CoA acyltransferase 2: CNBG_1392; acetyl-CoA acyltransferase 1: CNBG_1423.
Step 21: Hexanoyl-CoA <=> trans-Hex-2-enoyl-CoA. Hexanoyl-CoA + FAD <=> trans-Hex-2-enoyl-CoA + FADH2 (R04751, EC 1.3.3.6, 1.3.8.5, 1.3.8.7). Catalysed by acyl-CoA oxidase: CNBG_2052; acyl-CoA dehydrogenase: CNBG_0969, CNBG_3216; short-chain 2-methylacyl-CoA dehydrogenase: CNBG_5029.
Step 22: trans-Hex-2-enoyl-CoA <=> (S)-Hydroxyhexanoyl-CoA. (S)-Hydroxyhexanoyl-CoA <=> trans-Hex-2-enoyl-CoA + H2O (R04749, EC 4.2.1.17). Catalysed by enoyl-CoA hydratase: CNBG_2539.
Step 23: (S)-Hydroxyhexanoyl-CoA <=> 3-Oxohexanoyl-CoA. (S)-Hydroxyhexanoyl-CoA + NAD+ <=> 3-Oxohexanoyl-CoA + NADH + H+ (R04748, EC 1.1.1.35). Catalysed by 3-hydroxyacyl-CoA dehydrogenase: CNBG_2744, CNBG_3397.
Step 24: 3-Oxohexanoyl-CoA <=> Butanoyl-CoA + Acetyl-CoA. Acetyl-CoA + Butanoyl-CoA <=> CoA + 3-Oxohexanoyl-CoA (R01177, EC 2.3.1.16, 2.3.1.9). Catalysed by acetyl-CoA C-acetyltransferase: CNBG_3562; acetyl-CoA acyltransferase 2: CNBG_1392; acetyl-CoA acyltransferase 1: CNBG_1423.
Step 25: Butanoyl-CoA <=> Crotonoyl-CoA. Butanoyl-CoA + FAD <=> FADH2 + Crotonoyl-CoA (R01175, EC 1.3.3.6, 1.3.8.7). Catalysed by acyl-CoA oxidase: CNBG_2052; acyl-CoA dehydrogenase: CNBG_0969, CNBG_3216; short-chain 2-methylacyl-CoA dehydrogenase: CNBG_5029.
Step 26: Crotonoyl-CoA <=> (S)-3-Hydroxybutanoyl-CoA. (S)-3-Hydroxybutanoyl-CoA <=> Crotonoyl-CoA + H2O (R03026, EC 4.2.1.17). Catalysed by enoyl-CoA hydratase: CNBG_2539.
Step 27: (S)-3-Hydroxybutanoyl-CoA <=> Acetoacetyl-CoA. (S)-3-Hydroxybutanoyl-CoA + NAD+ <=> Acetoacetyl-CoA + NADH + H+ (R01975, EC 1.1.1.35). Catalysed by 3-hydroxyacyl-CoA dehydrogenase: CNBG_2744, CNBG_3397.
Step 28: Acetoacetyl-CoA <=> Acetyl-CoA. 2 Acetyl-CoA <=> CoA + Acetoacetyl-CoA (R00238, EC 2.3.1.16, 2.3.1.9). Catalysed by acetyl-CoA C-acetyltransferase: CNBG_3562; acetyl-CoA acyltransferase 2: CNBG_1392; acetyl-CoA acyltransferase 1: CNBG_1423.

Ergocalciferol biosynthesis, FPP => ergosterol/ergocalciferol (module M00102, complete in this genome)
Step 1: trans,trans-Farnesyl diphosphate <=> Presqualene diphosphate. 2 trans,trans-Farnesyl diphosphate <=> Diphosphate + Presqualene diphosphate (R00702, EC 2.5.1.21). Catalysed by farnesyl-diphosphate farnesyltransferase: CNBG_3598.
Step 2: Presqualene diphosphate <=> Squalene. Presqualene diphosphate + NADPH + H+ <=> Diphosphate + Squalene + NADP+ (R02872, EC 2.5.1.21). Catalysed by farnesyl-diphosphate farnesyltransferase: CNBG_3598.
Step 3: Squalene <=> (S)-2,3-Epoxysqualene. Squalene + Oxygen + [Reduced NADPH---hemoprotein reductase] <=> (S)-2,3-Epoxysqualene + [Oxidized NADPH---hemoprotein reductase] + H2O (R02874, EC 1.14.14.17). Catalysed by squalene monooxygenase: CNBG_5896.
Step 4: (S)-2,3-Epoxysqualene <=> Lanosterol (R03199, EC 5.4.99.7). Catalysed by lanosterol synthase: CNBG_0697.
Step 5: Lanosterol <=> 4,4-Dimethyl-5alpha-cholesta-8,14,24-trien-3beta-ol. Lanosterol + 3 [Reduced NADPH---hemoprotein reductase] + 3 Oxygen <=> 4,4-Dimethyl-5alpha-cholesta-8,14,24-trien-3beta-ol + Formate + 3 [Oxidized NADPH---hemoprotein reductase] + 4 H2O (R05640, EC 1.14.14.154). Catalysed by sterol 14alpha-demethylase: CNBG_0513.
Step 6: 4,4-Dimethyl-5alpha-cholesta-8,14,24-trien-3beta-ol <=> 14-Demethyllanosterol. 14-Demethyllanosterol + NADP+ <=> 4,4-Dimethyl-5alpha-cholesta-8,14,24-trien-3beta-ol + NADPH + H+ (R05639, EC 1.3.1.70). Catalysed by Delta14-sterol reductase: CNBG_0438.
Step 7: 14-Demethyllanosterol <=> 4alpha-Methylzymosterol-4-carboxylate. 14-Demethyllanosterol + 6 Ferrocytochrome b5 + 3 Oxygen + 6 H+ <=> 4alpha-Methylzymosterol-4-carboxylate + 6 Ferricytochrome b5 + 4 H2O (R07509, EC 1.14.18.9). Catalysed by methylsterol monooxygenase: CNBG_3274.
Step 8: 4alpha-Methylzymosterol-4-carboxylate <=> 3-Keto-4-methylzymosterol. 4alpha-Methylzymosterol-4-carboxylate + NADP+ <=> 3-Keto-4-methylzymosterol + NADPH + H+ + CO2 (R07494, EC 1.1.1.170). Catalysed by sterol-4alpha-carboxylate 3-dehydrogenase (decarboxylating): CNBG_1043.
Step 9: 3-Keto-4-methylzymosterol <=> 4alpha-Methylzymosterol. 3-Keto-4-methylzymosterol + NADPH + H+ <=> 4alpha-Methylzymosterol + NADP+ (R07495, EC 1.1.1.270). Catalysed by 3-keto steroid reductase: CNBG_0746.
Step 10: 4alpha-Methylzymosterol <=> 4alpha-Carboxy-5alpha-cholesta-8,24-dien-3beta-ol. 4alpha-Methylzymosterol + 6 Ferrocytochrome b5 + 3 Oxygen + 6 H+ <=> 4alpha-Carboxy-5alpha-cholesta-8,24-dien-3beta-ol + 6 Ferricytochrome b5 + 4 H2O (R12403, EC 1.14.18.9). Catalysed by methylsterol monooxygenase: CNBG_3274.
Step 11: 4alpha-Carboxy-5alpha-cholesta-8,24-dien-3beta-ol <=> Zymosterone. 4alpha-Carboxy-5alpha-cholesta-8,24-dien-3beta-ol + NADP+ <=> Zymosterone + NADPH + H+ + CO2 (R12404, EC 1.1.1.170). Catalysed by sterol-4alpha-carboxylate 3-dehydrogenase (decarboxylating): CNBG_1043.
Step 12: Zymosterone <=> Zymosterol. Zymosterone + NADPH + H+ <=> Zymosterol + NADP+ (R12405, EC 1.1.1.270). Catalysed by 3-keto steroid reductase: CNBG_0746.
Step 13: Zymosterol <=> Fecosterol. S-Adenosyl-L-methionine + Zymosterol <=> S-Adenosyl-L-homocysteine + Fecosterol (R04427, EC 2.1.1.41). Catalysed by sterol 24-C-methyltransferase: CNBG_1537.
Step 14: Fecosterol <=> Episterol (R07497). Catalysed by C-8 sterol isomerase: CNBG_1089.
Step 15: Episterol <=> 5-Dehydroepisterol. Episterol + 2 Ferrocytochrome b5 + Oxygen + 2 H+ <=> 5-Dehydroepisterol + 2 Ferricytochrome b5 + 2 H2O (R07491, EC 1.14.19.20). Catalysed by Delta7-sterol 5-desaturase: CNBG_1396.
Step 16: 5-Dehydroepisterol <=> Ergosta-5,7,22,24(28)-tetraen-3beta-ol. 5-Dehydroepisterol + NADPH + H+ + Oxygen <=> Ergosta-5,7,22,24(28)-tetraen-3beta-ol + NADP+ + 2 H2O (R07506, EC 1.14.19.41). Catalysed by sterol 22-desaturase: CNBG_1921.
Step 17: Ergosta-5,7,22,24(28)-tetraen-3beta-ol <=> Ergosterol. Ergosterol + NADP+ <=> Ergosta-5,7,22,24(28)-tetraen-3beta-ol + NADPH + H+ (R05641, EC 1.3.1.71). Catalysed by Delta24(24(1))-sterol reductase: CNBG_3483.
Step 18: Ergosterol <=> Vitamin D2. Ergosterol + hn <=> Vitamin D2 (R03677). Non-enzymatic.

Citrate cycle (TCA cycle, Krebs cycle) (module M00009, complete in this genome)
Step 1: Acetyl-CoA + Oxaloacetate <=> Citrate. Citrate + CoA <=> Acetyl-CoA + H2O + Oxaloacetate (R00351, EC 2.3.3.1). Catalysed by citrate synthase: CNBG_0493.
Step 2: Citrate <=> Isocitrate. Citrate <=> cis-Aconitate + H2O (R01325, EC 4.2.1.3). Catalysed by aconitate hydratase: CNBG_0705, CNBG_2182. Then: Isocitrate <=> cis-Aconitate + H2O (R01900, EC 4.2.1.3). Catalysed by aconitate hydratase: CNBG_0705, CNBG_2182. Alternatively: Citrate <=> Isocitrate (R01324, EC 4.2.1.3). Catalysed by aconitate hydratase: CNBG_0705, CNBG_2182.
Step 3: Isocitrate <=> 2-Oxoglutarate. Isocitrate + NADP+ <=> Oxalosuccinate + NADPH + H+ (R01899, EC 1.1.1.42). Catalysed by isocitrate dehydrogenase: CNBG_5547. Then: Oxalosuccinate <=> 2-Oxoglutarate + CO2 (R00268, EC 1.1.1.42). Catalysed by isocitrate dehydrogenase: CNBG_5547. Alternatively: Isocitrate + NADP+ <=> 2-Oxoglutarate + CO2 + NADPH + H+ (R00267, EC 1.1.1.42). Catalysed by isocitrate dehydrogenase: CNBG_5547. Alternatively: Isocitrate + NAD+ <=> 2-Oxoglutarate + CO2 + NADH + H+ (R00709, EC 1.1.1.41). Catalysed by isocitrate dehydrogenase (NAD+): CNBG_1432, CNBG_5618.
Step 4: 2-Oxoglutarate + Enzyme N6-(lipoyl)lysine => [Dihydrolipoyllysine-residue succinyltransferase] S-succinyldihydrolipoyllysine. 2-Oxoglutarate + Thiamin diphosphate <=> 3-Carboxy-1-hydroxypropyl-ThPP + CO2 (R00621, EC 1.2.4.2). Catalysed by 2-oxoglutarate dehydrogenase E1 component: CNBG_0077. Then: 3-Carboxy-1-hydroxypropyl-ThPP + Enzyme N6-(lipoyl)lysine <=> [Dihydrolipoyllysine-residue succinyltransferase] S-succinyldihydrolipoyllysine + Thiamin diphosphate (R03316, EC 1.2.4.2). Catalysed by 2-oxoglutarate dehydrogenase E1 component: CNBG_0077. Alternatively: 2-Oxoglutarate + Enzyme N6-(lipoyl)lysine <=> [Dihydrolipoyllysine-residue succinyltransferase] S-succinyldihydrolipoyllysine + CO2 (R01700, EC 1.2.4.2). Catalysed by 2-oxoglutarate dehydrogenase E1 component: CNBG_0077.
Step 5: [Dihydrolipoyllysine-residue succinyltransferase] S-succinyldihydrolipoyllysine => Succinyl-CoA + Enzyme N6-(dihydrolipoyl)lysine. Succinyl-CoA + Enzyme N6-(dihydrolipoyl)lysine <=> CoA + [Dihydrolipoyllysine-residue succinyltransferase] S-succinyldihydrolipoyllysine (R02570, EC 2.3.1.61). Catalysed by 2-oxoglutarate dehydrogenase E2 component (dihydrolipoamide succinyltransferase): CNBG_0002.
Step 6: Enzyme N6-(dihydrolipoyl)lysine <=> Enzyme N6-(lipoyl)lysine. Enzyme N6-(dihydrolipoyl)lysine + NAD+ <=> Enzyme N6-(lipoyl)lysine + NADH + H+ (R07618, EC 1.8.1.4). Catalysed by dihydrolipoyl dehydrogenase: CNBG_5871.
Step 7: Succinyl-CoA <=> Succinate. GTP + Succinate + CoA <=> GDP + Orthophosphate + Succinyl-CoA (R00432, EC 6.2.1.4). Catalysed by succinyl-CoA synthetase alpha subunit: CNBG_2231; succinyl-CoA synthetase beta subunit: CNBG_1185. Alternatively: ITP + Succinate + CoA <=> IDP + Orthophosphate + Succinyl-CoA (R00727, EC 6.2.1.4). Catalysed by succinyl-CoA synthetase alpha subunit: CNBG_2231; succinyl-CoA synthetase beta subunit: CNBG_1185.
Step 8: Succinate <=> Fumarate. Quinone + Succinate <=> Hydroquinone + Fumarate (R02164, EC 1.3.5.1). Catalysed by succinate dehydrogenase (ubiquinone) flavoprotein subunit: CNBG_2855; succinate dehydrogenase (ubiquinone) iron-sulfur subunit: CNBG_2363; succinate dehydrogenase (ubiquinone) cytochrome b560 subunit: CNBG_0204; succinate dehydrogenase (ubiquinone) membrane anchor subunit: CNBG_6105.
Step 9: Fumarate <=> (S)-Malate. (S)-Malate <=> Fumarate + H2O (R01082, EC 4.2.1.2). Catalysed by fumarate hydratase, class II: CNBG_3788.
Step 10: (S)-Malate <=> Oxaloacetate. (S)-Malate + NAD+ <=> Oxaloacetate + NADH + H+ (R00342, EC 1.1.1.37). Catalysed by malate dehydrogenase: CNBG_2330, CNBG_9225.

Pentose phosphate pathway (Pentose phosphate cycle) (module M00004, complete in this genome)
Step 1: beta-D-Glucose 6-phosphate <=> D-Glucono-1,5-lactone 6-phosphate. beta-D-Glucose 6-phosphate + NADP+ <=> D-Glucono-1,5-lactone 6-phosphate + NADPH + H+ (R02736, EC 1.1.1.363, 1.1.1.49). Catalysed by glucose-6-phosphate 1-dehydrogenase: CNBG_2346. Alternatively: beta-D-Glucose 6-phosphate + NAD+ <=> D-Glucono-1,5-lactone 6-phosphate + NADH + H+ (R10907, EC 1.1.1.363). Catalysed by glucose-6-phosphate 1-dehydrogenase: CNBG_2346.
Step 2: D-Glucono-1,5-lactone 6-phosphate <=> 6-Phospho-D-gluconate. D-Glucono-1,5-lactone 6-phosphate + H2O <=> 6-Phospho-D-gluconate (R02035, EC 3.1.1.31). Catalysed by 6-phosphogluconolactonase: CNBG_0785, CNBG_5282.
Step 3: 6-Phospho-D-gluconate <=> D-Ribulose 5-phosphate. 6-Phospho-D-gluconate + NADP+ <=> D-Ribulose 5-phosphate + CO2 + NADPH + H+ (R01528, EC 1.1.1.44). Catalysed by 6-phosphogluconate dehydrogenase: CNBG_3166. Alternatively: 6-Phospho-D-gluconate + NAD+ <=> D-Ribulose 5-phosphate + CO2 + NADH + H+ (R10221, EC 1.1.1.343). Catalysed by 6-phosphogluconate dehydrogenase: CNBG_3166.
Step 4: D-Ribulose 5-phosphate <=> D-Xylulose 5-phosphate (R01529, EC 5.1.3.1). Catalysed by ribulose-phosphate 3-epimerase: CNBG_9114.
Step 5: From the product of step 3: D-Ribulose 5-phosphate <=> D-Ribose 5-phosphate. D-Ribose 5-phosphate <=> D-Ribulose 5-phosphate (R01056, EC 5.3.1.6). Catalysed by ribose 5-phosphate isomerase A: CNBG_5972; ribose 5-phosphate isomerase B: CNBG_1111.
Step 6: D-Ribose 5-phosphate + D-Xylulose 5-phosphate <=> Sedoheptulose 7-phosphate + D-Glyceraldehyde 3-phosphate. Sedoheptulose 7-phosphate + D-Glyceraldehyde 3-phosphate <=> D-Ribose 5-phosphate + D-Xylulose 5-phosphate (R01641, EC 2.2.1.1). Catalysed by transketolase: CNBG_0547.
Step 7: Sedoheptulose 7-phosphate + D-Glyceraldehyde 3-phosphate <=> D-Erythrose 4-phosphate + D-Fructose 6-phosphate (R08575, EC 2.2.1.2). Catalysed by transaldolase: CNBG_2968, CNBG_5449.
Step 8: D-Erythrose 4-phosphate + D-Xylulose 5-phosphate <=> D-Fructose 6-phosphate + D-Glyceraldehyde 3-phosphate. D-Fructose 6-phosphate + D-Glyceraldehyde 3-phosphate <=> D-Erythrose 4-phosphate + D-Xylulose 5-phosphate (R01067, EC 2.2.1.1). Catalysed by transketolase: CNBG_0547.
Step 9: D-Fructose 6-phosphate <=> alpha-D-Glucose 6-phosphate. alpha-D-Glucose 6-phosphate <=> D-Fructose 6-phosphate (R13199, EC 5.3.1.9). Catalysed by glucose-6-phosphate isomerase: CNBG_5551.
Step 10: alpha-D-Glucose 6-phosphate <=> beta-D-Glucose 6-phosphate (R02739, EC 5.1.3.15, 5.3.1.9). Catalysed by glucose-6-phosphate 1-epimerase: CNBG_3164; glucose-6-phosphate isomerase: CNBG_5551.

Valine/isoleucine biosynthesis, pyruvate => valine / 2-oxobutanoate => isoleucine (module M00019, complete in this genome)
Step 1: Pyruvate <=> (S)-2-Acetolactate. (S)-2-Acetolactate + CO2 <=> 2 Pyruvate (R00226, EC 2.2.1.6). Catalysed by acetolactate synthase I/II/III large subunit: CNBG_0302; acetolactate synthase I/III small subunit: CNBG_5039.
Step 2: (S)-2-Acetolactate <=> 3-Hydroxy-3-methyl-2-oxobutanoic acid (R05071, EC 1.1.1.86). Catalysed by ketol-acid reductoisomerase: CNBG_1816.
Step 3: 3-Hydroxy-3-methyl-2-oxobutanoic acid => (R)-2,3-Dihydroxy-3-methylbutanoate. (R)-2,3-Dihydroxy-3-methylbutanoate + NADP+ <=> 3-Hydroxy-3-methyl-2-oxobutanoic acid + NADPH + H+ (R04440, EC 1.1.1.86). Catalysed by ketol-acid reductoisomerase: CNBG_1816.
- Alternative to steps 2-3: (S)-2-Acetolactate => (R)-2,3-Dihydroxy-3-methylbutanoate. (R)-2,3-Dihydroxy-3-methylbutanoate + NADP+ <=> (S)-2-Acetolactate + NADPH + H+ (R04439, EC 1.1.1.86). Catalysed by ketol-acid reductoisomerase: CNBG_1816.
Step 4: (R)-2,3-Dihydroxy-3-methylbutanoate <=> 3-Methyl-2-oxobutanoic acid. (R)-2,3-Dihydroxy-3-methylbutanoate <=> 3-Methyl-2-oxobutanoic acid + H2O (R04441, EC 4.2.1.9). Catalysed by dihydroxy-acid dehydratase: CNBG_4375.
Step 5: 3-Methyl-2-oxobutanoic acid <=> L-Valine. L-Valine + 2-Oxoglutarate <=> 3-Methyl-2-oxobutanoic acid + L-Glutamate (R01214, EC 2.6.1.42). Catalysed by branched-chain amino acid aminotransferase: CNBG_5086, CNBG_6142.
Step 6: New starting compound: 2-Oxobutanoate <=> (S)-2-Aceto-2-hydroxybutanoate. Pyruvate + 2-Oxobutanoate <=> (S)-2-Aceto-2-hydroxybutanoate + CO2 (R08648, EC 2.2.1.6). Catalysed by acetolactate synthase I/II/III large subunit: CNBG_0302; acetolactate synthase I/III small subunit: CNBG_5039.
Step 7: (S)-2-Aceto-2-hydroxybutanoate <=> (R)-3-Hydroxy-3-methyl-2-oxopentanoate (R05069, EC 1.1.1.86). Catalysed by ketol-acid reductoisomerase: CNBG_1816.
Step 8: (R)-3-Hydroxy-3-methyl-2-oxopentanoate => (R)-2,3-Dihydroxy-3-methylpentanoate. (R)-2,3-Dihydroxy-3-methylpentanoate + NADP+ <=> (R)-3-Hydroxy-3-methyl-2-oxopentanoate + NADPH + H+ (R05068, EC 1.1.1.86). Catalysed by ketol-acid reductoisomerase: CNBG_1816.
Step 9: (R)-2,3-Dihydroxy-3-methylpentanoate <=> (S)-3-Methyl-2-oxopentanoic acid. (R)-2,3-Dihydroxy-3-methylpentanoate <=> (S)-3-Methyl-2-oxopentanoic acid + H2O (R05070, EC 4.2.1.9). Catalysed by dihydroxy-acid dehydratase: CNBG_4375.
Step 10: (S)-3-Methyl-2-oxopentanoic acid <=> L-Isoleucine. L-Isoleucine + 2-Oxoglutarate <=> (S)-3-Methyl-2-oxopentanoic acid + L-Glutamate (R02199, EC 2.6.1.42). Catalysed by branched-chain amino acid aminotransferase: CNBG_5086, CNBG_6142.

Histidine biosynthesis, PRPP => histidine (module M00026, complete in this genome)
Step 1: 5-Phospho-alpha-D-ribose 1-diphosphate <=> 1-(5-Phospho-D-ribosyl)-ATP. 1-(5-Phospho-D-ribosyl)-ATP + Diphosphate <=> ATP + 5-Phospho-alpha-D-ribose 1-diphosphate (R01071, EC 2.4.2.17). Catalysed by ATP phosphoribosyltransferase: CNBG_0601.
Step 2: 1-(5-Phospho-D-ribosyl)-ATP <=> Phosphoribosyl-AMP. 1-(5-Phospho-D-ribosyl)-ATP + H2O <=> Phosphoribosyl-AMP + Diphosphate (R04035, EC 3.6.1.31). Catalysed by phosphoribosyl-ATP pyrophosphohydrolase / phosphoribosyl-AMP cyclohydrolase / histidinol dehydrogenase: CNBG_5897.
Step 3: Phosphoribosyl-AMP <=> 5-(5-Phospho-D-ribosylaminoformimino)-1-(5-phosphoribosyl)-imidazole-4-carboxamide. Phosphoribosyl-AMP + H2O <=> 5-(5-Phospho-D-ribosylaminoformimino)-1-(5-phosphoribosyl)-imidazole-4-carboxamide (R04037, EC 3.5.4.19). Catalysed by phosphoribosyl-ATP pyrophosphohydrolase / phosphoribosyl-AMP cyclohydrolase / histidinol dehydrogenase: CNBG_5897.
Step 4: 5-(5-Phospho-D-ribosylaminoformimino)-1-(5-phosphoribosyl)-imidazole-4-carboxamide <=> N-(5'-Phospho-D-1'-ribulosylformimino)-5-amino-1-(5''-phospho-D-ribosyl)-4-imidazolecarboxamide (R04640, EC 5.3.1.16). Catalysed by phosphoribosylformimino-5-aminoimidazole carboxamide ribotide isomerase: CNBG_0049.
Step 5: N-(5'-Phospho-D-1'-ribulosylformimino)-5-amino-1-(5''-phospho-D-ribosyl)-4-imidazolecarboxamide <=> D-erythro-1-(Imidazol-4-yl)glycerol 3-phosphate. N-(5'-Phospho-D-1'-ribulosylformimino)-5-amino-1-(5''-phospho-D-ribosyl)-4-imidazolecarboxamide + L-Glutamine <=> D-erythro-1-(Imidazol-4-yl)glycerol 3-phosphate + 1-(5'-Phosphoribosyl)-5-amino-4-imidazolecarboxamide + L-Glutamate (R04558, EC 4.3.2.10). Catalysed by imidazole glycerol-phosphate synthase: CNBG_1189.
Step 6: D-erythro-1-(Imidazol-4-yl)glycerol 3-phosphate <=> 3-(Imidazol-4-yl)-2-oxopropyl phosphate. D-erythro-1-(Imidazol-4-yl)glycerol 3-phosphate <=> 3-(Imidazol-4-yl)-2-oxopropyl phosphate + H2O (R03457, EC 4.2.1.19). Catalysed by imidazoleglycerol-phosphate dehydratase: CNBG_4362.
Step 7: 3-(Imidazol-4-yl)-2-oxopropyl phosphate <=> L-Histidinol phosphate. L-Histidinol phosphate + 2-Oxoglutarate <=> 3-(Imidazol-4-yl)-2-oxopropyl phosphate + L-Glutamate (R03243, EC 2.6.1.9). Catalysed by histidinol-phosphate aminotransferase: CNBG_1530.
Step 8: L-Histidinol phosphate <=> L-Histidinol. L-Histidinol phosphate + H2O <=> L-Histidinol + Orthophosphate (R03013, EC 3.1.3.15). Catalysed by histidinol-phosphatase (PHP family): CNBG_3512.
Step 9: L-Histidinol <=> L-Histidinal. L-Histidinol + NAD+ <=> L-Histidinal + NADH + H+ (R03012, EC 1.1.1.23). Catalysed by phosphoribosyl-ATP pyrophosphohydrolase / phosphoribosyl-AMP cyclohydrolase / histidinol dehydrogenase: CNBG_5897.
Step 10: L-Histidinal <=> L-Histidine. L-Histidinal + H2O + NAD+ <=> L-Histidine + NADH + H+ (R01163, EC 1.1.1.23). Catalysed by phosphoribosyl-ATP pyrophosphohydrolase / phosphoribosyl-AMP cyclohydrolase / histidinol dehydrogenase: CNBG_5897.

Lysine biosynthesis, AAA pathway, 2-oxoglutarate => 2-aminoadipate => lysine (module M00030, complete in this genome)
Step 1: 2-Oxoglutarate + Acetyl-CoA <=> (R)-2-Hydroxybutane-1,2,4-tricarboxylate. Acetyl-CoA + H2O + 2-Oxoglutarate <=> (R)-2-Hydroxybutane-1,2,4-tricarboxylate + CoA (R00271, EC 2.3.3.14). Catalysed by homocitrate synthase: CNBG_0572.
Step 2: (R)-2-Hydroxybutane-1,2,4-tricarboxylate <=> (Z)-But-1-ene-1,2,4-tricarboxylate. (R)-2-Hydroxybutane-1,2,4-tricarboxylate <=> (Z)-But-1-ene-1,2,4-tricarboxylate + H2O (R03444, EC 4.2.1.-). Catalysed by homoaconitase: CNBG_4882.
Step 3: (Z)-But-1-ene-1,2,4-tricarboxylate <=> Homoisocitrate. Homoisocitrate <=> (Z)-But-1-ene-1,2,4-tricarboxylate + H2O (R04371, EC 4.2.1.36). Catalysed by homoaconitate hydratase: CNBG_3213.
Step 4: Homoisocitrate <=> 2-Oxoadipate. Homoisocitrate + NAD+ <=> 2-Oxoadipate + CO2 + NADH + H+ (R01934, EC 1.1.1.87). Catalysed by homoisocitrate dehydrogenase: CNBG_0832.
Step 5: 2-Oxoadipate <=> L-2-Aminoadipate. L-2-Aminoadipate + 2-Oxoglutarate <=> 2-Oxoadipate + L-Glutamate (R01939, EC 2.6.1.39). Catalysed by aromatic amino acid aminotransferase I / 2-aminoadipate transaminase: CNBG_1526.
Step 6: L-2-Aminoadipate <=> L-2-Aminoadipate adenylate. L-2-Aminoadipate + ATP <=> L-2-Aminoadipate adenylate + Diphosphate (R03098, EC 1.2.1.95). Catalysed by L-2-aminoadipate reductase: CNBG_2041.
Step 7: L-2-Aminoadipate adenylate <=> alpha-Aminoadipoyl-S-acyl enzyme. L-2-Aminoadipate adenylate + Holo-Lys2 <=> alpha-Aminoadipoyl-S-acyl enzyme + AMP (R04863, EC 1.2.1.95). Catalysed by L-2-aminoadipate reductase: CNBG_2041.
Step 8: alpha-Aminoadipoyl-S-acyl enzyme <=> L-2-Aminoadipate 6-semialdehyde. alpha-Aminoadipoyl-S-acyl enzyme + NADPH + H+ <=> L-2-Aminoadipate 6-semialdehyde + Holo-Lys2 + NADP+ (R04390, EC 1.2.1.95). Catalysed by L-2-aminoadipate reductase: CNBG_2041.
Step 9: L-2-Aminoadipate 6-semialdehyde <=> N6-(L-1,3-Dicarboxypropyl)-L-lysine. N6-(L-1,3-Dicarboxypropyl)-L-lysine + NADP+ + H2O <=> L-Glutamate + L-2-Aminoadipate 6-semialdehyde + NADPH + H+ (R02315, EC 1.5.1.10). Catalysed by spermidine synthase / saccharopine dehydrogenase (NADP+, L-glutamate-forming): CNBG_2136.
Step 10: N6-(L-1,3-Dicarboxypropyl)-L-lysine <=> L-Lysine. N6-(L-1,3-Dicarboxypropyl)-L-lysine + NAD+ + H2O <=> L-Lysine + 2-Oxoglutarate + NADH + H+ (R00715, EC 1.5.1.7). Catalysed by saccharopine dehydrogenase (NAD+, L-lysine forming): CNBG_5912.

Glycolysis (Embden-Meyerhof pathway), glucose => pyruvate (module M00001, complete in this genome)
Step 1: alpha-D-Glucose <=> alpha-D-Glucose 6-phosphate. ATP + alpha-D-Glucose <=> ADP + alpha-D-Glucose 6-phosphate (R01786, EC 2.7.1.1). Catalysed by hexokinase: CNBG_0168, CNBG_4382.
Step 2: alpha-D-Glucose 6-phosphate <=> D-Fructose 6-phosphate. Reaction R13199 (CNBG_5551), as in step 9 of module M00004.
Step 3: D-Fructose 6-phosphate <=> D-Fructose 1,6-bisphosphate. ATP + D-Fructose 6-phosphate <=> ADP + D-Fructose 1,6-bisphosphate (R00756, EC 2.7.1.11). Catalysed by 6-phosphofructokinase 1: CNBG_0981.
Step 4: D-Fructose 1,6-bisphosphate <=> Glycerone phosphate + D-Glyceraldehyde 3-phosphate (R01068, EC 4.1.2.13). Catalysed by fructose-bisphosphate aldolase, class II: CNBG_3221, CNBG_6200.
Step 5: Glycerone phosphate <=> D-Glyceraldehyde 3-phosphate. D-Glyceraldehyde 3-phosphate <=> Glycerone phosphate (R01015, EC 5.3.1.1). Catalysed by triosephosphate isomerase (TIM): CNBG_9572.
Step 6: D-Glyceraldehyde 3-phosphate <=> 3-Phospho-D-glyceroyl phosphate. D-Glyceraldehyde 3-phosphate + Orthophosphate + NAD+ <=> 3-Phospho-D-glyceroyl phosphate + NADH + H+ (R01061, EC 1.2.1.12). Catalysed by glyceraldehyde 3-phosphate dehydrogenase (phosphorylating): CNBG_1866, CNBG_2547.
Step 7: 3-Phospho-D-glyceroyl phosphate <=> 3-Phospho-D-glycerate. ATP + 3-Phospho-D-glycerate <=> ADP + 3-Phospho-D-glyceroyl phosphate (R01512, EC 2.7.2.3). Catalysed by phosphoglycerate kinase: CNBG_2246.
Step 8: 3-Phospho-D-glycerate <=> 2-Phospho-D-glycerate. 2-Phospho-D-glycerate <=> 3-Phospho-D-glycerate (R01518, EC 5.4.2.12). Catalysed by 2,3-bisphosphoglycerate-independent phosphoglycerate mutase: CNBG_3753.
Step 9: 2-Phospho-D-glycerate <=> Phosphoenolpyruvate. 2-Phospho-D-glycerate <=> Phosphoenolpyruvate + H2O (R00658, EC 4.2.1.11). Catalysed by enolase 1/2/3: CNBG_3703.
Step 10: Phosphoenolpyruvate <=> Pyruvate. ATP + Pyruvate <=> ADP + Phosphoenolpyruvate (R00200, EC 2.7.1.40). Catalysed by pyruvate kinase: CNBG_3344.

Leucine degradation, leucine => acetoacetate + acetyl-CoA (module M00036, complete in this genome)
Step 1: L-Leucine <=> 4-Methyl-2-oxopentanoate. L-Leucine + 2-Oxoglutarate <=> 4-Methyl-2-oxopentanoate + L-Glutamate (R01090, EC 2.6.1.42). Catalysed by branched-chain amino acid aminotransferase: CNBG_5086, CNBG_6142.
Step 2: 4-Methyl-2-oxopentanoate + Enzyme N6-(lipoyl)lysine => [Dihydrolipoyllysine-residue (2-methylpropanoyl)transferase] S-(3-methylbutanoyl)dihydrolipoyllysine. 4-Methyl-2-oxopentanoate + Thiamin diphosphate <=> 3-Methyl-1-hydroxybutyl-ThPP + CO2 (R07601, EC 1.2.4.4). Catalysed by 2-oxoisovalerate dehydrogenase E1 component subunit alpha: CNBG_3997; 2-oxoisovalerate dehydrogenase E1 component subunit beta: CNBG_9139. Then: 3-Methyl-1-hydroxybutyl-ThPP + Enzyme N6-(lipoyl)lysine <=> [Dihydrolipoyllysine-residue (2-methylpropanoyl)transferase] S-(3-methylbutanoyl)dihydrolipoyllysine + Thiamin diphosphate (R07602, EC 1.2.4.4). Catalysed by 2-oxoisovalerate dehydrogenase E1 component subunit alpha: CNBG_3997; 2-oxoisovalerate dehydrogenase E1 component subunit beta: CNBG_9139.
Step 3: [Dihydrolipoyllysine-residue (2-methylpropanoyl)transferase] S-(3-methylbutanoyl)dihydrolipoyllysine <=> 3-Methylbutanoyl-CoA + Enzyme N6-(dihydrolipoyl)lysine. 3-Methylbutanoyl-CoA + Enzyme N6-(dihydrolipoyl)lysine <=> CoA + [Dihydrolipoyllysine-residue (2-methylpropanoyl)transferase] S-(3-methylbutanoyl)dihydrolipoyllysine (R04097, EC 2.3.1.168). Catalysed by 2-oxoisovalerate dehydrogenase E2 component (dihydrolipoyl transacylase): CNBG_1428.
Step 4: Enzyme N6-(dihydrolipoyl)lysine <=> Enzyme N6-(lipoyl)lysine. Reaction R07618 (CNBG_5871), as in step 6 of module M00009.
Step 5: From the product of step 3: 3-Methylbutanoyl-CoA <=> 3-Methylcrotonyl-CoA. 3-Methylbutanoyl-CoA + FAD <=> 3-Methylcrotonyl-CoA + FADH2 (R04095, EC 1.3.8.4, 1.3.8.7). Catalysed by acyl-CoA dehydrogenase: CNBG_0969, CNBG_3216; isovaleryl-CoA dehydrogenase: CNBG_1458.
Step 6: 3-Methylcrotonyl-CoA <=> 3-Methylglutaconyl-CoA. ATP + 3-Methylcrotonyl-CoA + HCO3- <=> ADP + Orthophosphate + 3-Methylglutaconyl-CoA (R04138, EC 6.4.1.4). Catalysed by 3-methylcrotonyl-CoA carboxylase alpha subunit: CNBG_3226; 3-methylcrotonyl-CoA carboxylase beta subunit: CNBG_3775.
Step 7: 3-Methylglutaconyl-CoA <=> (S)-3-Hydroxy-3-methylglutaryl-CoA. (S)-3-Hydroxy-3-methylglutaryl-CoA <=> 3-Methylglutaconyl-CoA + H2O (R02085, EC 4.2.1.18). Catalysed by methylglutaconyl-CoA hydratase: CNBG_0226.
Step 8: (S)-3-Hydroxy-3-methylglutaryl-CoA <=> Acetoacetate. (S)-3-Hydroxy-3-methylglutaryl-CoA <=> Acetyl-CoA + Acetoacetate (R01360, EC 4.1.3.4). Catalysed by hydroxymethylglutaryl-CoA lyase: CNBG_3698.

Deoxyribonucleotide biosynthesis, ADP/GDP/CDP/UDP => dATP/dGTP/dCTP/dUTP (module M00053, complete in this genome)
Step 1: ADP <=> dADP. dADP + Thioredoxin disulfide + H2O <=> Thioredoxin + ADP (R02017, EC 1.17.4.1). Catalysed by ribonucleoside-diphosphate reductase subunit M1: CNBG_5348; ribonucleoside-diphosphate reductase subunit M2: CNBG_3028, CNBG_3126.
Step 2: dADP <=> dATP. ATP + dADP <=> ADP + dATP (R01137, EC 2.7.4.6). Catalysed by nucleoside-diphosphate kinase: CNBG_1068, CNBG_3998.
Step 3: New starting compound: GDP <=> dGDP. dGDP + Thioredoxin disulfide + H2O <=> GDP + Thioredoxin (R02019, EC 1.17.4.1). Catalysed by ribonucleoside-diphosphate reductase subunit M1: CNBG_5348; ribonucleoside-diphosphate reductase subunit M2: CNBG_3028, CNBG_3126.
